One subsystem of 1262881.0 (lanl/friendlyNets), a genome-scale metabolic model of Eubacterium sp. CAG:161: 37 reactions and 23 genes.
The model file names no subsystems; reactions are grouped by the subsystem or pathway that their identifiers have in BiGG, VMH, KEGG or MetaCyc, so a group may be only a fragment of its pathway.

1. ATP:CMP phosphotransferase, EC 2.7.4.14, 2.7.4.25
   ATP + CMP + H+ <=> ADP + CDP  (cytosol)
   Genes: CCY69436.1 or CCY68162.1 or CCY70310.1

2. 2'-Deoxycytidine diphosphate:oxidized-thioredoxin 2'-oxidoreductase, EC 1.17.4.1
   CDP + trdrd => H2O + dCDP + trdox  (cytosol)

3. ATP:dCMP phosphotransferase, EC 2.7.4.14, 2.7.4.25
   dCMP + ATP + H+ <=> dCDP + ADP  (cytosol)
   Genes: CCY69436.1 or CCY68162.1 or CCY70310.1

4. dCTP:cytidine 5'-phosphotransferase, EC 2.7.1.48
   dCTP + Cytidine <=> CMP + H+ + dCDP  (cytosol)
   Genes: CCY70647.1

5. dCTP:uridine 5'-phosphotransferase, EC 2.7.1.48
   Uridine + dCTP <=> H+ + UMP + dCDP  (cytosol)
   Genes: CCY70647.1

6. dATP:uridine 5'-phosphotransferase, EC 2.7.1.48
   dATP + Uridine <=> dADP + H+ + UMP  (cytosol)
   Genes: CCY70647.1

7. dGTP:uridine 5'-phosphotransferase, EC 2.7.1.48
   dGTP + Uridine <=> H+ + UMP + dGDP  (cytosol)
   Genes: CCY70647.1

8. ATP:UMP phosphotransferase, EC 2.7.4.14, 2.7.4.22, 2.7.4.4
   ATP + H+ + UMP <=> ADP + UDP  (cytosol)
   Genes: CCY68782.1

9. dUTP:uridine 5'-phosphotransferase, EC 2.7.1.48
   Uridine + dUTP <=> H+ + UMP + dUDP  (cytosol)
   Genes: CCY70647.1

10. dUTP:cytidine 5'-phosphotransferase, EC 2.7.1.48
   dUTP + Cytidine <=> dUDP + CMP + H+  (cytosol)
   Genes: CCY70647.1

11. dGTP:cytidine 5'-phosphotransferase, EC 2.7.1.48
   dGTP + Cytidine <=> CMP + H+ + dGDP  (cytosol)
   Genes: CCY70647.1

12. dATP:cytidine 5'-phosphotransferase, EC 2.7.1.48
   dATP + Cytidine <=> CMP + H+ + dADP  (cytosol)
   Genes: CCY70647.1

13. NADPH:oxidized-thioredoxin oxidoreductase, EC 1.6.4.5, 1.8.1.9
   NADPH + H+ + trdox <=> NADP + trdrd  (cytosol)
   Genes: CCY68404.1

14. 2'-Deoxyuridine 5'-triphosphate:oxydized-thioredoxin 2'-oxidoreductase, EC 1.17.4.2
   trdrd + CTP => trdox + H2O + dCTP  (cytosol)
   Genes: CCY69657.1

15. 2'-Deoxyuridine 5'-triphosphate:oxydized-thioredoxin 2'-oxidoreductase, EC 1.17.4.2
   UTP + trdrd => H2O + dUTP + trdox  (cytosol)
   Genes: CCY69657.1

16. dUTP nucleotidohydrolase, EC 3.6.1.19, 3.6.1.23
   H2O + dUTP => PPi + 2 H+ + dUMP  (cytosol)
   Genes: CCY69505.1

17. 5,10-Methylenetetrahydrofolate:dUMP C-methyltransferase, EC 2.1.1.45
   5-10-Methylenetetrahydrofolate + dUMP => dTMP + Dihydrofolate  (cytosol)
   Genes: CCY68819.1

18. ATP:dTMP phosphotransferase, EC 2.7.4.12, 2.7.4.13, 2.7.4.9
   ATP + H+ + dTMP => ADP + dTDP  (cytosol)

19. ATP:dTDP phosphotransferase, EC 2.7.4.6
   ATP + dTDP => ADP + TTP  (cytosol)

20. dTTP:uridine 5'-phosphotransferase, EC 2.7.1.48
   Uridine + TTP => H+ + UMP + dTDP  (cytosol)
   Genes: CCY70647.1

21. dTTP:cytidine 5'-phosphotransferase, EC 2.7.1.48
   TTP + Cytidine => CMP + H+ + dTDP  (cytosol)
   Genes: CCY70647.1

22. ATP:CDP phosphotransferase, EC 2.7.4.6
   ATP + CDP => ADP + CTP  (cytosol)

23. dCMP aminohydrolase, EC 3.5.4.12
   H2O + H+ + dCMP => dUMP + NH3  (cytosol)
   Genes: CCY69077.1

24. (S)-Dihydroorotate amidohydrolase, EC 3.5.2.3
   S-Dihydroorotate + H2O <=> N-Carbamoyl-L-aspartate + H+  (cytosol)
   Genes: CCY69390.1

25. hydrogen-carbonate:L-glutamine amido-ligase (ADP-forming, carbamate-phosphorylating), EC 6.3.5.5
   H2O + 2 ATP + L-Glutamine + H2CO3 => 2 ADP + Phosphate + L-Glutamate + 2 H+ + Carbamoylphosphate  (cytosol)
   Genes: CCY68858.1 and CCY68859.1

26. Carbamoyl-phosphate:L-aspartate carbamoyltransferase, EC 2.1.3.2
   L-Aspartate + Carbamoylphosphate => Phosphate + H+ + N-Carbamoyl-L-aspartate  (cytosol)
   Genes: CCY70649.1 or CCY70650.1

27. Uridine:phosphate alpha-D-ribosyltransferase, EC 2.4.2.2, 2.4.2.3
   Phosphate + Uridine <=> Uracil + Ribose 1-phosphate  (cytosol)
   Genes: CCY68219.1

28. UMP:diphosphate phospho-alpha-D-ribosyltransferase, EC 2.4.2.9
   Uracil + PRPP => PPi + H+ + UMP  (cytosol)
   Genes: CCY69078.1

29. deoxyuridine:orthophosphate 2-deoxy-D-ribosyltransferase, EC 2.4.2.1, 2.4.2.23, 2.4.2.3
   Deoxyuridine + Phosphate <=> Uracil + deoxyribose-1-phosphate  (cytosol)
   Genes: CCY70648.1

30. (S)-dihydroorotate:NAD+ oxidoreductase, EC 1.3.1.14, 1.3.3.2
   NAD + S-Dihydroorotate <=> NADH + H+ + Orotate  (cytosol)
   Genes: CCY69393.1 or CCY69392.1

31. Orotidine-5'-phosphate:diphosphate phospho-alpha-D-ribosyl-transferase, EC 2.4.2.10
   Orotate + PRPP => PPi + H+ + Orotidylic acid  (cytosol)
   Genes: CCY69394.1

32. orotidine-5'-phosphate carboxy-lyase (UMP-forming), EC 4.1.1.23
   Orotidylic acid + H+ => UMP + CO2  (cytosol)
   Genes: CCY69391.1

33. ATP:deoxyuridine 5'-phosphotransferase, EC 2.7.1.21
   ATP + Deoxyuridine => ADP + H+ + dUMP  (cytosol)

34. ATP:UDP phosphotransferase, EC 2.7.4.6
   ATP + UDP => ADP + UTP  (cytosol)

35. UTP:uridine 5'-phosphotransferase, EC 2.7.1.48
   UTP + Uridine => UDP + H+ + UMP  (cytosol)
   Genes: CCY70647.1

36. UTP:L-glutamine amido-ligase (ADP-forming), EC 6.3.4.2
   H2O + ATP + L-Glutamine + UTP => ADP + Phosphate + L-Glutamate + CTP + 2 H+  (cytosol)
   Genes: CCY69575.1

37. UTP:ammonia ligase(ADP-forming), EC 6.3.4.2
   ATP + NH3 + UTP => ADP + Phosphate + CTP + 2 H+  (cytosol)
   Genes: CCY69575.1

Subsystem: Pyrimidine metabolism